Cardiolipin Biosynthesis CL(a-13:0/i-21:0/i-16:0/18:2(9Z,11Z))[rac] (SMP0580825)

Organism: Bos taurus
Category: Metabolite Pathway / Metabolic
Propagated by homology from SMP0482415

Description
Cardiolipin (CL) is an important component of the inner mitochondrial membrane where it constitutes about 20% of the total lipid composition. It is essential for the optimal function of numerous enzymes that are involved in mitochondrial energy metabolism (Wikipedia). Cardiolipin biosynthesis occurs mainly in the mitochondria, but there also exists an alternative synthesis route for CDP-diacylglycerol that takes place in the endoplasmic reticulum. This second route may supplement this pathway. All membrane-localized enzymes are coloured dark green in the image. First, dihydroxyacetone phosphate (or glycerone phosphate) from glycolysis is used by the cytosolic enzyme glycerol-3-phosphate dehydrogenase [NAD(+)] to synthesize sn-glycerol 3-phosphate. Second, the mitochondrial outer membrane enzyme glycerol-3-phosphate acyltransferase esterifies an acyl-group to the sn-1 position of sn-glycerol 3-phosphate to form 1-acyl-sn-glycerol 3-phosphate (lysophosphatidic acid or LPA). Third, the enzyme 1-acyl-sn-glycerol-3-phosphate acyltransferase converts LPA into phosphatidic acid (PA or 1,2-diacyl-sn-glycerol 3-phosphate) by esterifying an acyl-group to the sn-2 position of the glycerol backbone. PA is then transferred to the inner mitochondrial membrane to continue cardiolipin synthesis. Fourth, magnesium-dependent phosphatidate cytidylyltransferase catalyzes the conversion of PA into CDP-diacylglycerol. Fifth, CDP-diacylglycerol--glycerol-3-phosphate 3-phosphatidyltransferase synthesizes phosphatidylglycerophosphate (PGP). Sixth, phosphatidylglycerophosphatase and protein-tyrosine phosphatase dephosphorylates PGP to form phosphatidylglycerol (PG). Last, cardiolipin synthase catalyzes the synthesis of cardiolipin by transferring a phosphatidyl group from a second CDP-diacylglycerol to PG. It requires a divalent metal cation cofactor.

Proteins
Glycerol-3-phosphate dehydrogenase [NAD(+)], cytoplasmic (GPD1, Q5EA88); Glycerol-3-phosphate dehydrogenase [NAD(+)], cytoplasmic (GPD1, Q2HJE6); Phosphatidate cytidylyltransferase 2 (CDS2, A0JNC1); CDP-diacylglycerol--glycerol-3-phosphate 3-phosphatidyltransferase, mitochondrial (PGS1, Q2KJ28); Glycerol-3-phosphate acyltransferase; 1-Acyl-sn-glycerol-3-phosphate acyltransferase epsilon; Phosphatidylglycerophosphatase and protein-tyrosine phosphatase 1; Cardiolipin synthase

Genes in the diagram
GPAM, AGPAT4, PTPMT1, CRLS1

Metabolites
Anteisotridecanoyl-CoA; CDP-DG(a-13:0/i-21:0); CDP-DG(i-16:0/18:2(9Z,11Z)); Coenzyme A; Cytidine monophosphate; Cytidine triphosphate; Dihydroxyacetone phosphate; Glycerol 3-phosphate; Hydrogen Ion; Isoheneicosanoyl-CoA; LysoPA(a-13:0/0:0); NAD; NADH; PA(a-13:0/i-21:0); PG(16:0/16:0); PGP(a-13:0/i-21:0); Phosphate; Pyrophosphate; Water

Reactions among these elements
1. Dihydroxyacetone phosphate + NADH => Glycerol 3-phosphate + NAD; catalyst: Glycerol-3-phosphate dehydrogenase [NAD(+)], cytoplasmic (GPD1)
2. Anteisotridecanoyl-CoA + Glycerol 3-phosphate => Coenzyme A + LysoPA(a-13:0/0:0); catalyst: Glycerol-3-phosphate acyltransferase
3. LysoPA(a-13:0/0:0) + Isoheneicosanoyl-CoA => PA(a-13:0/i-21:0) + Coenzyme A; catalyst: 1-Acyl-sn-glycerol-3-phosphate acyltransferase epsilon
4. Cytidine triphosphate + PA(a-13:0/i-21:0) => Pyrophosphate + CDP-DG(a-13:0/i-21:0); catalyst: Phosphatidate cytidylyltransferase 2
5. CDP-DG(a-13:0/i-21:0) + Glycerol 3-phosphate => PGP(a-13:0/i-21:0) + Cytidine monophosphate; catalyst: CDP-diacylglycerol--glycerol-3-phosphate 3-phosphatidyltransferase, mitochondrial

References
PMID 16305752, PMID 16276094, PMID 19393038